Phenylalanine, tyrosine and tryptophan biosynthesis in Campylobacter fetus subsp. fetus
Subsystem of 32019.101 (emmamglass/PATHGENN), a genome-scale metabolic model of Campylobacter fetus subsp. fetus. It holds 18 reactions and 21 genes.
The model file names no subsystems; reactions are grouped by the subsystem or pathway that their identifiers have in BiGG, VMH, KEGG or MetaCyc, so a group may be only a fragment of its pathway.
The model names genes by KEGG entries, such as ful:C4N20_13790. These are probably homologs, not this organism's own genes.

1. L-Arogenate hydro-lyase (decarboxylating), EC 4.2.1.51, 4.2.1.91
   Pretyrosine + H+ => L-Phenylalanine + H2O + CO2  (cytosol)
   Genes: ful:C4N20_13790 or sfj:SAMEA4384070_4419 or sbz:A464_2147 or cff:CFF8240_0269 or pib:BBD41_10825

2. ATP:shikimate 3-phosphotransferase, EC 2.7.1.71
   Shikimate + ATP <=> 3-phosphoshikimate + ADP + H+  (cytosol)
   Genes: cff:CFF8240_1340

3. 3-Phosphoshikimate 1-Carboxyvinyltransferase, EC 2.5.1.19
   Phosphoenolpyruvate + 3-phosphoshikimate => Phosphate + 5-O--1-Carboxyvinyl-3-phosphoshikimate  (cytosol)
   Genes: cff:CFF8240_1252

4. Chorismate Synthase, EC 4.2.3.5
   5-O--1-Carboxyvinyl-3-phosphoshikimate => Phosphate + Chorismate  (cytosol)
   Genes: cff:CFF8240_1741

5. ANS, EC 4.1.3.27
   Chorismate + L-Glutamine => Anthranilate + Pyruvate + L-Glutamate + H+  (cytosol)
   Genes: mvo:Mvol_0577 or cff:CFF8240_0351 or cff:CFF8240_0350

6. ANPRT, EC 2.4.2.18
   Anthranilate + PRPP => N-5-phosphoribosyl-anthranilate + PPi + H+  (cytosol)
   Genes: cff:CFF8240_0351 or daa:AKL17_1428

7. Pra Isomerase, EC 5.3.1.24
   N-5-phosphoribosyl-anthranilate <=> 1-(2-carboxyphenylamino)-1-deoxyribulose 5-phosphate  (cytosol)
   Genes: cft:CFF04554_0351

8. 1-(2-Carboxyphenylamino)-1-deoxy-D-ribulose-5-phosphate, EC 4.1.1.48
   H+ + 1-(2-carboxyphenylamino)-1-deoxyribulose 5-phosphate => H2O + CO2 + Indoleglycerol phosphate  (cytosol)
   Genes: cft:CFF04554_0633

9. (1S,2R)-1-C-(Indol-3-Yl)Glycerol 3-Phosphate D-Glyceraldehyde-3-Phosphate-Lyase, EC 4.1.2.8, 4.2.1.20
   Indoleglycerol phosphate <=> indol + Glyceraldehyde3-phosphate  (cytosol)
   Genes: cff:CFF8240_0353 or cff:CFF8240_0354

10. L-Serine hydro-lyase (adding indoleglycerol-phosphate), EC 4.2.1.122, 4.2.1.20
   L-Serine + indol => L-Tryptophan + H2O  (cytosol)
   Genes: cff:CFF8240_0353 or cff:CFF8240_0354

11. Chorismate Pyruvate-Lyase (Amino-Accepting; Anthranilate-Forming), EC 4.1.3.27
   NH3 + Chorismate => H2O + Pyruvate + H+ + Anthranilate  (cytosol)
   Genes: mvo:Mvol_0577 or cff:CFF8240_0351 or cff:CFF8240_0350

12. Chorismate Mutase, EC 5.4.99.5
   Chorismate => Prephenate  (cytosol)
   Genes: cff:CFF8240_0269

13. Prephenate Dehydratase, EC 4.2.1.51, 4.2.1.91
   Prephenate + H+ => Phenylpyruvate + H2O + CO2  (cytosol)
   Genes: ful:C4N20_13790 or sfj:SAMEA4384070_4419 or sbz:A464_2147 or cff:CFF8240_0269 or pib:BBD41_10825

14. Prephenate Dehydrogenase, EC 1.3.1.12
   NAD + Prephenate => p-hydroxyphenylpyruvate + NADH + CO2  (cytosol)
   Genes: cff:CFF8240_1500

15. Shikimate 5-Dehydrogenase, EC 1.1.1.25, 1.1.1.282
   NADP + Shikimate <=> 3-Dehydroshikimate + NADPH + H+  (cytosol)
   Genes: cff:CFF8240_1138

16. 3-DEHYDROQUINATE-DEHYDRATASE-RXN, EC 4.2.1.10
   5-Dehydroquinate <=> H2O + 3-Dehydroshikimate  (cytosol)
   Genes: cff:CFF8240_1505

17. Dahpsyn-Rxn.N, EC 2.5.1.54, 4.1.2.15
   H2O + Phosphoenolpyruvate + D-Erythrose4-phosphate => Phosphate + DAHP  (cytosol)
   Genes: cff:CFF8240_0633

18. 3-Dehydroquinate-Synthase-Rxn.D, EC 4.2.3.4
   DAHP => 5-Dehydroquinate + Phosphate  (cytosol)
   Genes: cff:CFF8240_0854

Genes: mvo:Mvol_0577, cff:CFF8240_0351, cff:CFF8240_0350, daa:AKL17_1428, ful:C4N20_13790, sfj:SAMEA4384070_4419, sbz:A464_2147, cff:CFF8240_0269, pib:BBD41_10825, cff:CFF8240_0353, cff:CFF8240_0354, cff:CFF8240_1340, cff:CFF8240_1138, cff:CFF8240_0854, cft:CFF04554_0351, cff:CFF8240_1505, cff:CFF8240_1741, cff:CFF8240_1500, cff:CFF8240_1252, cft:CFF04554_0633, cff:CFF8240_0633